SRR9219911.asm1 (Gibbons-Lab/2021_microbiome_course_data): Oxidative Phosphorylation
Organism: an organism or community that the file does not name
25 reactions and 32 genes.
The model file names no subsystems; reactions are grouped by the subsystem or pathway that their identifiers have in BiGG, VMH, KEGG or MetaCyc, so a group may be only a fragment of its pathway.

1. ATP synthase (four protons for one ATP) (periplasm) (ATPS4rpp), EC 3.6.3.14
   ADP [cytosol] + 4 H+ [periplasm] + Phosphate [cytosol] <-> ATP [cytosol] + H2O [cytosol] + 3 H+ [cytosol]
   Genes: k141_35_327 and k141_35_328 and k141_35_329 and k141_35_333
   MetaNetX MNXR96136

2. Calcium transport via ABC system (CA2abc), EC 3.6.3.8
   ATP [cytosol] + Calcium [extracellular space] + H2O [cytosol] -> ADP [cytosol] + Calcium [cytosol] + H+ [cytosol] + Phosphate [cytosol]
   Genes: k141_17_5 or k141_28_28
   Rhea 18105, 18106; MetaNetX MNXR96434

3. Cytochrome oxidase bd (ubiquinol-8: 2 protons) (CYTBD)
   2 H+ [cytosol] + 0.5 O2 [cytosol] + Ubiquinol-8 [cytosol] -> H2O [cytosol] + 2 H+ [extracellular space] + Ubiquinone-8 [cytosol]
   Genes: k141_35_6 or (k141_35_6 and k141_35_7)
   MetaNetX MNXR97031

4. Cytochrome oxidase bd (ubiquinol-8: 2 protons) (periplasm) (CYTBDpp)
   2 H+ [cytosol] + 0.5 O2 [cytosol] + Ubiquinol-8 [cytosol] -> H2O [cytosol] + 2 H+ [periplasm] + Ubiquinone-8 [cytosol]
   Genes: k141_35_6 and k141_35_7
   MetaNetX MNXR97031

5. Glycerol-3-phosphate dehydrogenase (ubiquinone-8) (G3PD5)
   Glycerol 3-phosphate + Ubiquinone-8 -> Dihydroxyacetone phosphate + Ubiquinol-8  (cytosol)
   Genes: k141_17_13
   Rhea 28751, 28752; MetaNetX MNXR99880

6. L-Lactate dehydrogenase (ubiquinone) (L_LACD2), EC 1.1.2.3
   L-Lactate + Ubiquinone-8 -> Pyruvate + Ubiquinol-8  (cytosol)
   Genes: k141_28_55 or (k141_21_36 and k141_21_37)
   MetaNetX MNXR101273

7. Pyruvate oxidase (POX)
   H2O + Pyruvate + Ubiquinone-8 -> Acetate + CO2 + Ubiquinol-8  (cytosol)
   Genes: k141_35_124
   Rhea 29167, 29168; MetaNetX MNXR103067

8. NADH dehydrogenase (ubiquinone-8 & 3 protons) (periplasm) (NADH16pp), EC 1.6.5.3
   4 H+ [cytosol] + NADH [cytosol] + Ubiquinone-8 [cytosol] -> 3 H+ [periplasm] + NAD+ [cytosol] + Ubiquinol-8 [cytosol]
   Genes: k141_21_306
   MetaNetX MNXR101864

9. NADH dehydrogenase (demethylmenaquinone-8 & 3 protons) (periplasm) (NADH18pp), EC 1.6.5.3
   2-Demethylmenaquinone 8 [cytosol] + 4 H+ [cytosol] + NADH [cytosol] -> 2-Demethylmenaquinol 8 [cytosol] + 3 H+ [periplasm] + NAD+ [cytosol]
   Genes: k141_21_306
   MetaNetX MNXR101866

10. NADH dehydrogenase (ubiquinone-8 ) (NADH5)
   H+ + NADH + Ubiquinone-8 -> NAD+ + Ubiquinol-8  (cytosol)
   Genes: k141_17_10 or k141_17_207 or k141_21_306 or k141_29_5 or k141_35_1
   Rhea 29107, 29108; MetaNetX MNXR101872

11. NADH dehydrogenase (demethylmenaquinone-8 & 0 protons) (NADH9)
   2-Demethylmenaquinone 8 + H+ + NADH -> 2-Demethylmenaquinol 8 + NAD+  (cytosol)
   Genes: k141_17_207 or k141_21_306
   Rhea 30507, 30508; MetaNetX MNXR101876

12. NADPH Quinone Reductase (Ubiquinone-8) (NADPHQR2)
   H+ + NADPH + Ubiquinone-8 -> NADP+ + Ubiquinol-8  (cytosol)
   Genes: k141_17_232
   Rhea 29111, 29112; MetaNetX MNXR101891

13. NAD transhydrogenase (NADTRHD), EC 1.6.1.1, 1.6.1.2, 1.6.1.3
   NAD+ + NADPH -> NADH + NADP+  (cytosol)
   Genes: k141_35_250
   Rhea 11692, 11693; KEGG R00112; MetaNetX MNXR101898

14. Quinol monooxygenase (Ubiquinol-8) (QMO2)
   2 O2 + Ubiquinol-8 -> 2 H+ + 2 Superoxide anion + Ubiquinone-8  (cytosol)
   Rhea 29175, 29176; MetaNetX MNXR103392

15. Succinate dehydrogenase (irreversible) (SUCDi)
   Ubiquinone-8 + Succinate -> Fumarate + Ubiquinol-8  (cytosol)
   Genes: k141_35_280
   Rhea 29187, 29188; MetaNetX MNXR99641

16. Thioredoxin reductase (NADPH) (TRDR), EC 1.6.4.5, 1.8.1.9
   H+ + NADPH + Oxidized thioredoxin -> NADP+ + Reduced thioredoxin  (cytosol)
   Genes: k141_17_412 or k141_21_257 or k141_29_16 or k141_32_19 or k141_33_27 or (k141_17_412 and k141_21_257) or (k141_17_412 and k141_29_16)
   KEGG R02016; MetaNetX MNXR104766

17. Cytochrome oxidase bd (menaquinol-8: 2 protons) (periplasm) (CYTBD2pp)
   2 H+ [cytosol] + Menaquinol 8 [cytosol] + 0.5 O2 [cytosol] -> H2O [cytosol] + 2 H+ [periplasm] + Menaquinone 8 [cytosol]
   Genes: (k141_35_6 and k141_35_7) or (k141_35_4 and k141_35_5 and k141_35_6 and k141_35_7)
   MetaNetX MNXR97032

18. Glycerol-3-phosphate dehydrogenase (menaquinone-8) (G3PD6)
   Glycerol 3-phosphate + Menaquinone 8 -> Dihydroxyacetone phosphate + Menaquinol 8  (cytosol)
   Genes: k141_17_13
   Rhea 29223, 29224; MetaNetX MNXR99881

19. Nitrate reductase (Menaquinol-8) (NO3R2)
   2 H+ [cytosol] + Menaquinol 8 [cytosol] + Nitrate [cytosol] -> H2O [cytosol] + 2 H+ [extracellular space] + Menaquinone 8 [cytosol] + Nitrite [cytosol]
   Genes: k141_21_307
   Rhea 29139, 29140; MetaNetX MNXR101988

20. L-Lactate dehydrogenase (menaquinone) (L_LACD3), EC 1.1.2.3
   L-Lactate + Menaquinone 8 -> Menaquinol 8 + Pyruvate  (cytosol)
   Genes: k141_28_55 or (k141_21_36 and k141_21_37)
   MetaNetX MNXR101275

21. Quinol monooxygenase (menaquinol 8) (QMO3)
   Menaquinol 8 + 2 O2 -> 2 H+ + Menaquinone 8 + 2 Superoxide anion  (cytosol)
   Rhea 29183, 29184; MetaNetX MNXR103393

22. NADH dehydrogenase (menaquinone-8 & 0 protons) (NADH10)
   H+ + Menaquinone 8 + NADH -> Menaquinol 8 + NAD+  (cytosol)
   Genes: k141_17_207 or k141_21_306
   Rhea 29243, 29244; MetaNetX MNXR101863

23. NADH dehydrogenase (menaquinone-8 & 3 protons) (periplasm) (NADH17pp), EC 1.6.5.3
   4 H+ [cytosol] + Menaquinone 8 [cytosol] + NADH [cytosol] -> 3 H+ [periplasm] + Menaquinol 8 [cytosol] + NAD+ [cytosol]
   Genes: k141_21_306
   MetaNetX MNXR101865

24. NADPH Quinone Reductase (Menaquinone-8) (NADPHQR3)
   H+ + Menaquinone 8 + NADPH -> Menaquinol 8 + NADP+  (cytosol)
   Genes: k141_21_307 and k141_35_283
   Rhea 29115, 29116; MetaNetX MNXR101892

25. Nitrite Reductase (NADH) (NTRIR2x), EC 1.7.1.15, 1.7.1.4
   5 H+ + 3 NADH + Nitrite -> 2 H2O + 3 NAD+ + Ammonium  (cytosol)
   Genes: k141_17_310 or k141_21_135
   Rhea 24628, 24629; KEGG R00787; MetaNetX MNXR102062